Methionine Metabolism in Bacteroides thetaiotaomicron
Subsystem of Bacteroides thetaiotaomicron VPI-5482 (cgj-tang/MAMBO_MCMC_run), a genome-scale metabolic model of Bacteroides thetaiotaomicron. It holds 6 reactions and 7 genes.
The model file names no subsystems; reactions are grouped by the subsystem or pathway that their identifiers have in BiGG, VMH, KEGG or MetaCyc, so a group may be only a fragment of its pathway.

- O-Acetyl-L-homoserine + Hydrogen sulfide => acetate + H+ + L-homocysteine in the cytosol. O-acetylhomoserine (thiol)-lyase (EC 2.5.1.49), encoded by 6666666.58896.peg.2055 [g87] or 6666666.58896.peg.2553 [g88].
- S-Adenosyl-L-methionine + L-homocysteine => S-Adenosyl-L-homocysteine + H+ + L-methionine in the cytosol. homocysteine S-methyltransferase (EC 2.1.1.10), encoded by 6666666.58896.peg.1502 [g359].
- ATP + H2O + L-methionine => S-Adenosyl-L-methionine + phosphate + Diphosphate in the cytosol. methionine adenosyltransferase (EC 1.1.1.40), encoded by 6666666.58896.peg.3441 [g473].
- L-cystathionine + H2O => L-homocysteine + Ammonium + pyruvate in the cytosol. cystathionine b-lyase (EC 4.4.1.8), encoded by 6666666.58896.peg.1490 [g198] or 6666666.58896.peg.4414 [g199].
- L-homoserine + Succinyl-CoA => CoA + O-Succinyl-L-homoserine in the cytosol. homoserine O-succinyltransferase (EC 2.3.1.46), encoded by 6666666.58896.peg.2580 [g377].
- Hydrogen sulfide + O-Succinyl-L-homoserine => H+ + L-homocysteine + Succinate in the cytosol. O-succinylhomoserine lyase (H2S), irreversible (EC 4.2.99.9), encoded by 6666666.58896.peg.2553 [g88] or 6666666.58896.peg.2055 [g87].

Genes: 6666666.58896.peg.2055, 6666666.58896.peg.2553, 6666666.58896.peg.1490, 6666666.58896.peg.4414, 6666666.58896.peg.1502, 6666666.58896.peg.2580, 6666666.58896.peg.3441